Pathway: beta-Lactam resistance - Burkholderia cenocepacia J2315
KEGG pathway bcj01501
Organism: Burkholderia cenocepacia J2315 (Prokaryotes > Bacteria > Betaproteobacteria > Burkholderia)
Projected from a reference pathway through KEGG orthologs, so not all of it need apply to this organism.
Class: Human Diseases > Drug resistance: antimicrobial

The beta-lactam antibiotics are the most widely used group of antibiotics, which exert their effect by interfering with the structural crosslinking of peptidoglycans in bacterial cell walls. Over the past decades, a rapid increase in the number of beta-lactam-resistant clinical isolates is observed. Bacterial resistance to beta-lactam antibiotics can be achieved by any of the following strategies: producing inactivating enzymes called beta-lactamases, altering the beta-lactam targets of penicillin-binding proteins (PBPs), reducing transport of beta-lactams into the periplasmic space via changes in porins, and using the mechanisms for exclusion of beta-lactams by way of efflux pumps. Resistance may result from intrinsic properties of organisms, through gene mutations, and through plasmid- and transposon-specified genes.

[Interactions and regulation (reference wiring, genes placed by orthology)]
- Key: -> activation, -| inhibition, => induced expression, =| repressed expression, --- binding, -+- dissociation, ..> indirect effect, -/- lost interaction, ... state change.
- UDPMurNAc(oyl-L-Ala-D-gamma-Glu-L-Lys-D-Ala-D-Ala) -| penR
- penR =| ampC
- BCAM0663 [ompU]/BCAM2311 [ompU] -> beta-Lactam antibiotics
- beta-Lactam antibiotics -> BCAL0491 [ampG] (indirect effect)
- BCAL0491 [ampG] -> nagZ2/nagZ1 (indirect effect)
- nagZ2/nagZ1 -| penR (indirect effect)
- ampC -| beta-Lactam antibiotics

[Genes]
- BCAM0663: putative porin [K08720]
- BCAM2311: putative outer membrane porin protein [K08720]
- BCAL0491: Major Facilitator Superfamily protein [K08218]
- nagZ2 (BCAL1010): beta-hexosaminidase 2 [K01207; EC 3.2.1.52]
- nagZ1 (BCAL2860): beta-hexosaminidase 1 [K01207; EC 3.2.1.52]
- penR (BCAM2166): LysR family regulatory protein [K17850]
- ampC (BCAS0156): beta-lactamase, class [K01467; EC 3.5.2.6]

[Modules complete in this genome]
- Multidrug resistance, efflux pump AdeABC (M00649)
